Path2Models BMID000000142408: Phosphonate and phosphinate metabolism
Organism: Staphylococcus aureus (strain JKD6159)
1 reaction and 1 gene.
The model assigns no subsystems; reactions are grouped by the KEGG pathway of their KEGG reaction, so a group may be only a fragment of its pathway. Arrows are two-way because the pipeline did not curate directions.

reaction | equation | compartment | EC | gene rule | PMID
MNXR18463_i: acetyl-CoA:demethylphosphinothricin N-acetyltransferase | H(+) + CoA + N-acetyl demethylphosphinothricin ⇌ acetyl-CoA(4-) + demethyl-phosphinothricin | intracellular | 2.3.1.- | SAA6159_02425 | -